Valine, leucine and isoleucine degradation - Saccharolobus islandicus LAL14/1
KEGG pathway sic00280
Organism: Saccharolobus islandicus LAL14/1 (Prokaryotes > Archaea > Thermoproteota > Saccharolobus)
Genes are placed on KEGG's reference pathway by orthology. The organism may not use every step.
Class: Metabolism > Amino acid metabolism

## Propanoyl-CoA metabolism, propanoyl-CoA => succinyl-CoA (module M00741, complete in this genome)
Step 1: Propanoyl-CoA => (S)-Methylmalonyl-CoA. ATP + Propanoyl-CoA + HCO3- <=> ADP + Orthophosphate + (S)-Methylmalonyl-CoA (R01859, EC 6.4.1.3). Catalysed by acetyl-CoA/propionyl-CoA carboxylase: SiL_0246; acetyl-CoA/propionyl-CoA carboxylase: SiL_0244; biotin carboxyl carrier protein: SiL_0245.
Step 2: (S)-Methylmalonyl-CoA <=> (R)-Methylmalonyl-CoA. (R)-Methylmalonyl-CoA <=> (S)-Methylmalonyl-CoA (R02765, EC 5.1.99.1). Catalysed by methylmalonyl-CoA/ethylmalonyl-CoA epimerase: SiL_0209.
Step 3: (R)-Methylmalonyl-CoA <=> Succinyl-CoA (R00833, EC 5.4.99.2). Catalysed by methylmalonyl-CoA mutase, N-terminal domain: SiL_0208; methylmalonyl-CoA mutase, C-terminal domain: SiL_0075.

## Further reactions
- Enzyme N6-(dihydrolipoyl)lysine => Enzyme N6-(lipoyl)lysine. Enzyme N6-(dihydrolipoyl)lysine + NAD+ <=> Enzyme N6-(lipoyl)lysine + NADH + H+ (R07618, EC 1.8.1.4). Catalysed by dihydrolipoyl dehydrogenase: SiL_0985, SiL_2589.
- 3-Methylbutanoyl-CoA => 3-Methylcrotonyl-CoA. 3-Methylbutanoyl-CoA + FAD <=> 3-Methylcrotonyl-CoA + FADH2 (R04095, EC 1.3.8.7). Catalysed by acyl-CoA dehydrogenase: SiL_2071.
- 4-Methyl-2-oxopentanoate => 3-Methylbutanoyl-CoA. 4-Methyl-2-oxopentanoate + CoA + 2 Oxidized ferredoxin <=> 3-Methylbutanoyl-CoA + CO2 + 2 Reduced ferredoxin + H+ (R08566, EC 1.2.7.7). Catalysed by 2-oxoisovalerate ferredoxin oxidoreductase alpha subunit: SiL_0352.
- (S)-2-Methylbutanoyl-CoA => 2-Methylbut-2-enoyl-CoA. (S)-2-Methylbutanoyl-CoA + Acceptor <=> 2-Methylbut-2-enoyl-CoA + Reduced acceptor (R03172, EC 1.3.8.7). Catalysed by acyl-CoA dehydrogenase: SiL_2071.
- 2-Methylbut-2-enoyl-CoA => (2S,3S)-3-Hydroxy-2-methylbutanoyl-CoA. (2S,3S)-3-Hydroxy-2-methylbutanoyl-CoA <=> 2-Methylbut-2-enoyl-CoA + H2O (R04204, EC 4.2.1.17). Catalysed by enoyl-CoA hydratase: SiL_2529.
- 2-Methylacetoacetyl-CoA => Propanoyl-CoA + Acetyl-CoA. Propanoyl-CoA + Acetyl-CoA <=> CoA + 2-Methylacetoacetyl-CoA (R00927, EC 2.3.1.16). Catalysed by acetyl-CoA acyltransferase: SiL_0278.
- Acetyl-CoA <=> Acetoacetyl-CoA. 2 Acetyl-CoA <=> CoA + Acetoacetyl-CoA (R00238, EC 2.3.1.16, 2.3.1.9). Catalysed by acetyl-CoA C-acetyltransferase: SiL_0166, SiL_0749, SiL_0750, SiL_1463, SiL_2285, SiL_2456, SiL_2528; acetyl-CoA acyltransferase: SiL_0278.
- Acetyl-CoA + Acetoacetyl-CoA => (S)-3-Hydroxy-3-methylglutaryl-CoA. (S)-3-Hydroxy-3-methylglutaryl-CoA + CoA <=> Acetyl-CoA + H2O + Acetoacetyl-CoA (R01978, EC 2.3.3.10). Catalysed by hydroxymethylglutaryl-CoA synthase: SiL_1464.
- 2-Methylpropanoyl-CoA => 2-Methylprop-2-enoyl-CoA. 2-Methylpropanoyl-CoA + Acceptor <=> 2-Methylprop-2-enoyl-CoA + Reduced acceptor (R02661, EC 1.3.8.7). Catalysed by acyl-CoA dehydrogenase: SiL_2071.
- 2-Methylprop-2-enoyl-CoA => (S)-3-Hydroxyisobutyryl-CoA. 2-Methylprop-2-enoyl-CoA + H2O <=> (S)-3-Hydroxyisobutyryl-CoA (R04224, EC 4.2.1.17). Catalysed by enoyl-CoA hydratase: SiL_2529.
- (S)-3-Hydroxyisobutyrate <=> (S)-Methylmalonate semialdehyde. (S)-3-Hydroxyisobutyrate + NAD+ <=> (S)-Methylmalonate semialdehyde + NADH + H+ (R05066, EC 1.1.1.31). Catalysed by 3-hydroxyisobutyrate dehydrogenase: SiL_1110.
- 3-Methylcrotonyl-CoA <=> 3-Hydroxyisovaleryl-CoA. 3-Hydroxyisovaleryl-CoA <=> 3-Methylcrotonyl-CoA + H2O (R04137, EC 4.2.1.17). Catalysed by enoyl-CoA hydratase: SiL_2529.
- 3-Methyl-2-oxobutanoic acid => 2-Methylpropanoyl-CoA. 3-Methyl-2-oxobutanoic acid + CoA + 2 Oxidized ferredoxin <=> 2-Methylpropanoyl-CoA + CO2 + 2 Reduced ferredoxin + H+ (R07160, EC 1.2.7.7). Catalysed by 2-oxoisovalerate ferredoxin oxidoreductase alpha subunit: SiL_0352.
- (S)-3-Methyl-2-oxopentanoic acid => (S)-2-Methylbutanoyl-CoA. (S)-3-Methyl-2-oxopentanoic acid + CoA + 2 Oxidized ferredoxin <=> (S)-2-Methylbutanoyl-CoA + CO2 + 2 Reduced ferredoxin + H+ (R08567, EC 1.2.7.7). Catalysed by 2-oxoisovalerate ferredoxin oxidoreductase alpha subunit: SiL_0352.

## Modules complete in this genome
- Propanoyl-CoA metabolism, propanoyl-CoA => succinyl-CoA (M00741)
